AGORA2 Parabacteroides distasonis ATCC 8503: Glutamate metabolism
Organism: Parabacteroides distasonis ATCC 8503
11 reactions and 15 genes.
Reactions are grouped by the subsystem they have in other AGORA2 strains.

reaction | equation | compartment | EC | gene rule | PMID
GLUR: glutamate racemase | D-Glutamate <-> L-glutamate | cytoplasm | 5.1.1.3 | 435591.13.3660.peg | -
GLNS: Glutamine Synthetase | ATP + L-glutamate + Ammonium -> ADP + L-glutamine + proton + hydrogenphosphate | cytoplasm | 6.3.1.2 | 435591.13.1000_19.peg or 435591.13.316_19.peg or 435591.13.3728_19.peg or 435591.13.3877_18.peg | -
GLUN: glutaminase | L-glutamine + Water -> L-glutamate + Ammonium | cytoplasm | 1.4.1.13, 1.4.7.1, 3.5.1.2, 3.5.1.38, 4.3.3.6, 6.3.4.2, 6.3.5.2, 6.3.5.4, 6.3.5.5 | 435591.13.800.peg | -
GLUDC: Glutamate Decarboxylase | L-glutamate + proton -> 4-Aminobutanoate + Carbon dioxide | cytoplasm | 4.1.1.15 | 435591.18.peg.826 | -
GLUDxi: glutamate dehydrogenase (NAD) | L-glutamate + Water + Nicotinamide adenine dinucleotide -> 2-Oxoglutarate + proton + Nicotinamide adenine dinucleotide - reduced + Ammonium | cytoplasm | 1.4.1.4 | 435591.13.3758_6.peg or 435591.13.3763_6_8.peg | -
GLUDy: glutamate dehydrogenase (NADP) | L-glutamate + Water + Nicotinamide adenine dinucleotide phosphate <-> 2-Oxoglutarate + proton + Nicotinamide adenine dinucleotide phosphate - reduced + Ammonium | cytoplasm | 1.4.1.4 | 435591.13.3763_6_8.peg | -
GLUOX: L-Glutamate:NADP+ oxidoreductase (transaminating) | 2 L-glutamate + Nicotinamide adenine dinucleotide phosphate <-> 2-Oxoglutarate + L-glutamine + proton + Nicotinamide adenine dinucleotide phosphate - reduced | cytoplasm | 1.4.1.13 | (435591.18.peg.3758 or 435591.18.peg.326) and 435591.18.peg.327 | -
GLUSx: glutamate synthase (NADH2) | 2-Oxoglutarate + L-glutamine + proton + Nicotinamide adenine dinucleotide - reduced -> 2 L-glutamate + Nicotinamide adenine dinucleotide | cytoplasm | 1.4.1.13 | 435591.13.321_2.peg or 435591.13.322_1.peg | -
GLUSy: glutamate synthase (NADPH) | 2-Oxoglutarate + L-glutamine + proton + Nicotinamide adenine dinucleotide phosphate - reduced -> 2 L-glutamate + Nicotinamide adenine dinucleotide phosphate | cytoplasm | 1.4.1.13 | 435591.18.peg.326 and 435591.18.peg.327 | -
P5CD: 1-pyrroline-5-carboxylate dehydrogenase | 1-Pyrroline-5-carboxylate + 2 Water + Nicotinamide adenine dinucleotide -> L-glutamate + proton + Nicotinamide adenine dinucleotide - reduced | cytoplasm | 1.5.1.12 | 435591.18.peg.2291 | -
PUTA3: 1-pyrroline-5-carboxylate dehydrogenase | L-Glutamate 5-semialdehyde + Water + Nicotinamide adenine dinucleotide -> L-glutamate + 2 proton + Nicotinamide adenine dinucleotide - reduced | cytoplasm | 1.5.1.12 | 435591.18.peg.2291 | -